Fatty acid synthesis in Staphylococcus aureus M0350
Subsystem of AGORA2 Staphylococcus aureus M0350, a genome-scale metabolic model of Staphylococcus aureus M0350, version 2.01. It holds 124 reactions and 11 genes.

1. 2-methylpropionyl-ACPmalonyl-[acyl-carrier-protein] C-acyltransferase (decarboxylating) (3OAS2M3), EC 2.3.1.41
   2-methylpropionyl-ACP,isobutyryl-ACP + H+ + Malonyl-[acyl-carrier protein] → 4-methyl-3-oxo-pentanoyl-ACP + acyl carrier protein + CO2  (cytosol)
   Genes: UGU_RS11610 and UGU_RS11605

2. 4-methyl-3-oxo-pentanoyl-ACPNADP+ oxidoreductase (3OAR4M5), EC 1.1.1.100
   4-methyl-3-oxo-pentanoyl-ACP + H+ + NADPH ⇌ 4-methyl-3-hydroxy-pentanoyl-ACP + NADP+  (cytosol)
   Genes: UGU_RS12820

3. 3-methylbutanoyl-ACPmalonyl-[acyl-carrier-protein] C-acyltransferase (decarboxylating) (3OAS3M4), EC 2.3.1.41
   3-methylbutanoyl-ACP,isovaleryl-ACP + H+ + Malonyl-[acyl-carrier protein] → 5-methyl-3-oxo-hexanoyl-ACP + acyl carrier protein + CO2  (cytosol)
   Genes: UGU_RS11605 and UGU_RS11610

4. 5-methyl-3-oxo-hexanoyl-ACPNADP+ oxidoreductase (3OAR5M6), EC 1.1.1.100
   5-methyl-3-oxo-hexanoyl-ACP + H+ + NADPH ⇌ 5-methyl-3-hydroxy-hexanoyl-ACP + NADP+  (cytosol)
   Genes: UGU_RS12820

5. 5-methyl-3-hydroxy-hexanoyl-ACP hydro-lyase (3HAD5M6), EC 4.2.1.59
   5-methyl-3-hydroxy-hexanoyl-ACP → 5-methyl-trans-hex-2-enoyl-ACP + H2O  (cytosol)

6. 5-methyl-trans-hex-2-enoyl-ACPNAD+ oxidoreductase (A-specific) (EAR5M6x), EC 1.3.1.9
   5-methyl-trans-hex-2-enoyl-ACP + H+ + NADH → 5-methyl-hexanoyl-ACP + NAD+  (cytosol)
   Genes: UGU_RS11740

7. 5-methyl-hexanoyl-ACPmalonyl-[acyl-carrier-protein] C-acyltransferase (decarboxylating) (3OAS5M6), EC 2.3.1.41
   5-methyl-hexanoyl-ACP + H+ + Malonyl-[acyl-carrier protein] → 7-methyl-3-oxo-octanoyl-ACP + acyl carrier protein + CO2  (cytosol)
   Genes: UGU_RS11610 and UGU_RS11605

8. 7-methyl-3-oxo-octanoyl-ACPNADP+ oxidoreductase (3OAR7M8), EC 1.1.1.100
   7-methyl-3-oxo-octanoyl-ACP + H+ + NADPH ⇌ 7-methyl-3-hydroxy-octanoyl-ACP + NADP+  (cytosol)
   Genes: UGU_RS12820

9. 7-methyl-3-hydroxy-octanoyl-ACP hydro-lyase (3HAD7M8), EC 4.2.1.59
   7-methyl-3-hydroxy-octanoyl-ACP → 7-methyl-trans-oct-2-enoyl-ACP + H2O  (cytosol)

10. 7-methyl-trans-oct-2-enoyl-ACPNAD+ oxidoreductase (A-specific) (EAR7M8x), EC 1.3.1.9
   7-methyl-trans-oct-2-enoyl-ACP + H+ + NADH → 7-methyl-octanoyl-ACP + NAD+  (cytosol)
   Genes: UGU_RS11740

11. 7-methyl-octanoyl-ACPmalonyl-[acyl-carrier-protein] C-acyltransferase (decarboxylating) (3OAS7M8), EC 2.3.1.41
   7-methyl-octanoyl-ACP + H+ + Malonyl-[acyl-carrier protein] → 9-methyl-3-oxo-decanoyl-ACP + acyl carrier protein + CO2  (cytosol)
   Genes: UGU_RS11605 and UGU_RS11610

12. 9-methyl-3-oxo-decanoyl-ACPNADP+ oxidoreductase (3OAR9M10), EC 1.1.1.100
   9-methyl-3-oxo-decanoyl-ACP + H+ + NADPH ⇌ 9-methyl-3-hydroxy-decanoyl-ACP + NADP+  (cytosol)
   Genes: UGU_RS12820

13. 9-methyl-3-hydroxy-decanoyl-ACP hydro-lyase (3HAD9M10), EC 4.2.1.59
   9-methyl-3-hydroxy-decanoyl-ACP → 9-methyl-trans-dec-2-enoyl-ACP + H2O  (cytosol)

14. 9-methyl-trans-dec-2-enoyl-ACPNAD+ oxidoreductase (A-specific) (EAR9M10x), EC 1.3.1.9
   9-methyl-trans-dec-2-enoyl-ACP + H+ + NADH → 9-methyl-decanoyl-ACP + NAD+  (cytosol)
   Genes: UGU_RS11740

15. 9-methyl-decanoyl-ACPmalonyl-[acyl-carrier-protein] C-acyltransferase (decarboxylating) (3OAS9M10), EC 2.3.1.41
   9-methyl-decanoyl-ACP + H+ + Malonyl-[acyl-carrier protein] → 11-methyl-3-oxo-dodecanoyl-ACP + acyl carrier protein + CO2  (cytosol)
   Genes: UGU_RS11610 and UGU_RS11605

16. 11-methyl-3-oxo-dodecanoyl-ACPNADP+ oxidoreductase (3OAR11M12), EC 1.1.1.100
   11-methyl-3-oxo-dodecanoyl-ACP + H+ + NADPH ⇌ 11-methyl-3-hydroxy-dodecanoyl-ACP + NADP+  (cytosol)
   Genes: UGU_RS12820

17. 11-methyl-3-hydroxy-dodecanoyl-ACP hydro-lyase (3HAD11M12), EC 4.2.1.59
   11-methyl-3-hydroxy-dodecanoyl-ACP → 11-methyl-trans-dodec-2-enoyl-ACP + H2O  (cytosol)

18. 11-methyl-trans-dodec-2-enoyl-ACPNAD+ oxidoreductase (A-specific) (EAR11M12x), EC 1.3.1.9
   11-methyl-trans-dodec-2-enoyl-ACP + H+ + NADH → 11-methyl-dodecanoyl-ACP + NAD+  (cytosol)
   Genes: UGU_RS11740

19. 11-methyl-dodecanoyl-ACPmalonyl-[acyl-carrier-protein] C-acyltransferase (decarboxylating) (3OAS11M12), EC 2.3.1.41
   11-methyl-dodecanoyl-ACP + H+ + Malonyl-[acyl-carrier protein] → 13-methyl-3-oxo-tetra-decanoyl-ACP + acyl carrier protein + CO2  (cytosol)
   Genes: UGU_RS11610 and UGU_RS11605

20. 13-methyl-3-oxo-tetra-decanoyl-ACPNADP+ oxidoreductase (3OAR13M14), EC 1.1.1.100
   13-methyl-3-oxo-tetra-decanoyl-ACP + H+ + NADPH ⇌ 13-methyl-3-hydroxy-tetra-decanoyl-ACP + NADP+  (cytosol)
   Genes: UGU_RS12820

21. 13-methyl-3-hydroxy-tetra-decanoyl-ACP hydro-lyase (3HAD13M14), EC 4.2.1.59
   13-methyl-3-hydroxy-tetra-decanoyl-ACP → 13-methyl-trans-tetra-dec-2-enoyl-ACP + H2O  (cytosol)

22. 13-methyl-trans-tetra-dec-2-enoyl-ACPNAD+ oxidoreductase (A-specific) (EAR13M14x), EC 1.3.1.9
   13-methyl-trans-tetra-dec-2-enoyl-ACP + H+ + NADH → 13-methyl-tetra-decanoyl-ACP + NAD+  (cytosol)
   Genes: UGU_RS11740

23. 13-methyl-tetra-decanoyl-ACPmalonyl-[acyl-carrier-protein] C-acyltransferase (decarboxylating) (3OAS13M14), EC 2.3.1.41
   13-methyl-tetra-decanoyl-ACP + H+ + Malonyl-[acyl-carrier protein] → 15-methyl-3-oxo-hexa-decanoyl-ACP + acyl carrier protein + CO2  (cytosol)
   Genes: UGU_RS11605 and UGU_RS11610

24. 15-methyl-3-oxo-hexa-decanoyl-ACPNADP+ oxidoreductase (3OAR15M16), EC 1.1.1.100
   15-methyl-3-oxo-hexa-decanoyl-ACP + H+ + NADPH ⇌ 15-methyl-3-hydroxy-hexa-decanoyl-ACP + NADP+  (cytosol)
   Genes: UGU_RS12820

25. 15-methyl-3-hydroxy-hexa-decanoyl-ACP hydro-lyase (3HAD15M16), EC 4.2.1.59
   15-methyl-3-hydroxy-hexa-decanoyl-ACP → 15-methyl-trans-hexa-dec-2-enoyl-ACP + H2O  (cytosol)

26. 15-methyl-trans-hexa-dec-2-enoyl-ACPNAD+ oxidoreductase (A-specific) (EAR15M16x), EC 1.3.1.9
   15-methyl-trans-hexa-dec-2-enoyl-ACP + H+ + NADH → 15-methyl-hexa-decanoyl-ACP + NAD+  (cytosol)
   Genes: UGU_RS11740

27. 4-methyl-3-oxo-hexanoyl-ACPmalonyl-[acyl-carrier-protein] C-acyltransferase (decarboxylating) (3OAS4M3O6), EC 2.3.1.41
   2-methylbutanoyl-ACP,2-methylbutyryl-ACP + H+ + Malonyl-[acyl-carrier protein] → 4-methyl-3-oxo-hexanoyl-ACP + acyl carrier protein + CO2  (cytosol)
   Genes: UGU_RS11610 and UGU_RS11605

28. 4-methyl-3-oxo-hexanoyl-ACPNADP+ oxidoreductase (3OAR4M6), EC 1.1.1.100
   4-methyl-3-oxo-hexanoyl-ACP + H+ + NADPH ⇌ 4-methyl-3-hydroxy-hexanoyl-ACP + NADP+  (cytosol)
   Genes: UGU_RS12820

29. 4-methyl-3-hydroxy-hexanoyl-ACP hydro-lyase (3HAD4M6), EC 4.2.1.59
   4-methyl-3-hydroxy-hexanoyl-ACP → 4-methyl-trans-hex-2-enoyl-ACP + H2O  (cytosol)

30. 4-methyl-trans-hex-2-enoyl-ACPNAD+ oxidoreductase (A-specific) (EAR4M6x), EC 1.3.1.9
   4-methyl-trans-hex-2-enoyl-ACP + H+ + NADH → 4-methyl-hexanoyl-ACP + NAD+  (cytosol)
   Genes: UGU_RS11740

31. 4-methyl-hexanoyl-ACPmalonyl-[acyl-carrier-protein] C-acyltransferase (decarboxylating) (3OAS4M6), EC 2.3.1.41
   4-methyl-hexanoyl-ACP + H+ + Malonyl-[acyl-carrier protein] → 6-methyl-3-oxo-octanoyl-ACP + acyl carrier protein + CO2  (cytosol)
   Genes: UGU_RS11605 and UGU_RS11610

32. 6-methyl-3-oxo-octanoyl-ACPNADP+ oxidoreductase (3OAR6M8), EC 1.1.1.100
   6-methyl-3-oxo-octanoyl-ACP + H+ + NADPH ⇌ 6-methyl-3-hydroxy-octanoyl-ACP + NADP+  (cytosol)
   Genes: UGU_RS12820

33. 6-methyl-3-hydroxy-octanoyl-ACP hydro-lyase (3HAD6M8), EC 4.2.1.59
   6-methyl-3-hydroxy-octanoyl-ACP → 6-methyl-trans-oct-2-enoyl-ACP + H2O  (cytosol)

34. 6-methyl-trans-oct-2-enoyl-ACPNAD+ oxidoreductase (A-specific) (EAR6M8x), EC 1.3.1.9
   6-methyl-trans-oct-2-enoyl-ACP + H+ + NADH → 6-methyl-octanoyl-ACP + NAD+  (cytosol)
   Genes: UGU_RS11740

35. 6-methyl-octanoyl-ACPmalonyl-[acyl-carrier-protein] C-acyltransferase (decarboxylating) (3OAS6M8), EC 2.3.1.41
   6-methyl-octanoyl-ACP + H+ + Malonyl-[acyl-carrier protein] → 8-methyl-3-oxo-decanoyl-ACP + acyl carrier protein + CO2  (cytosol)
   Genes: UGU_RS11605 and UGU_RS11610

36. 8-methyl-3-oxo-decanoyl-ACPNADP+ oxidoreductase (3OAR8M10), EC 1.1.1.100
   8-methyl-3-oxo-decanoyl-ACP + H+ + NADPH ⇌ 8-methyl-3-hydroxy-decanoyl-ACP + NADP+  (cytosol)
   Genes: UGU_RS12820

37. 8-methyl-3-hydroxy-decanoyl-ACP hydro-lyase (3HAD8M10), EC 4.2.1.59
   8-methyl-3-hydroxy-decanoyl-ACP → 8-methyl-trans-dec-2-enoyl-ACP + H2O  (cytosol)

38. 8-methyl-trans-dec-2-enoyl-ACPNAD+ oxidoreductase (A-specific) (EAR8M10x), EC 1.3.1.9
   8-methyl-trans-dec-2-enoyl-ACP + H+ + NADH → 8-methyl-decanoyl-ACP + NAD+  (cytosol)
   Genes: UGU_RS11740

39. 8-methyl-decanoyl-ACPmalonyl-[acyl-carrier-protein] C-acyltransferase (decarboxylating) (3OAS8M10), EC 2.3.1.41
   8-methyl-decanoyl-ACP + H+ + Malonyl-[acyl-carrier protein] → 10-methyl-3-oxo-dodecanoyl-ACP + acyl carrier protein + CO2  (cytosol)
   Genes: UGU_RS11610 and UGU_RS11605

40. 10-methyl-3-oxo-dodecanoyl-ACPNADP+ oxidoreductase (3OAR10M12), EC 1.1.1.100
   10-methyl-3-oxo-dodecanoyl-ACP + H+ + NADPH ⇌ 10-methyl-3-hydroxy-dodecanoyl-ACP + NADP+  (cytosol)
   Genes: UGU_RS12820

41. 10-methyl-3-hydroxy-dodecanoyl-ACP hydro-lyase (3HAD10M12), EC 4.2.1.59
   10-methyl-3-hydroxy-dodecanoyl-ACP → 10-methyl-trans-dodec-2-enoyl-ACP + H2O  (cytosol)

42. 10-methyl-trans-dodec-2-enoyl-ACPNAD+ oxidoreductase (A-specific) (EAR10M12x), EC 1.3.1.9
   10-methyl-trans-dodec-2-enoyl-ACP + H+ + NADH → 10-methyl-dodecanoyl-ACP + NAD+  (cytosol)
   Genes: UGU_RS11740

43. 10-methyl-dodecanoyl-ACPmalonyl-[acyl-carrier-protein] C-acyltransferase (decarboxylating) (3OAS10M12), EC 2.3.1.41
   10-methyl-dodecanoyl-ACP + H+ + Malonyl-[acyl-carrier protein] → 12-methyl-3-oxo-tetra-decanoyl-ACP + acyl carrier protein + CO2  (cytosol)
   Genes: UGU_RS11610 and UGU_RS11605

44. 12-methyl-3-oxo-tetra-decanoyl-ACPNADP+ oxidoreductase (3OAR12M14), EC 1.1.1.100
   12-methyl-3-oxo-tetra-decanoyl-ACP + H+ + NADPH ⇌ 12-methyl-3-hydroxy-tetra-decanoyl-ACP + NADP+  (cytosol)
   Genes: UGU_RS12820

45. 12-methyl-3-hydroxy-tetra-decanoyl-ACP hydro-lyase (3HAD12M14), EC 4.2.1.59
   12-methyl-3-hydroxy-tetra-decanoyl-ACP → 12-methyl-trans-tetra-dec-2-enoyl-ACP + H2O  (cytosol)

46. 12-methyl-trans-tetra-dec-2-enoyl-ACPNAD+ oxidoreductase (A-specific) (EAR12M14x), EC 1.3.1.9
   12-methyl-trans-tetra-dec-2-enoyl-ACP + H+ + NADH → 12-methyl-tetra-decanoyl-ACP + NAD+  (cytosol)
   Genes: UGU_RS11740

47. 12-methyl-tetra-decanoyl-ACPmalonyl-[acyl-carrier-protein] C-acyltransferase (decarboxylating) (3OAS12M14), EC 2.3.1.41
   12-methyl-tetra-decanoyl-ACP + H+ + Malonyl-[acyl-carrier protein] → 14-methyl-3-oxo-hexa-decanoyl-ACP + acyl carrier protein + CO2  (cytosol)
   Genes: UGU_RS11610 and UGU_RS11605

48. 14-methyl-3-oxo-hexa-decanoyl-ACPNADP+ oxidoreductase (3OAR14M16), EC 1.1.1.100
   14-methyl-3-oxo-hexa-decanoyl-ACP + H+ + NADPH ⇌ 14-methyl-3-hydroxy-hexa-decanoyl-ACP + NADP+  (cytosol)
   Genes: UGU_RS12820

49. 14-methyl-3-hydroxy-hexa-decanoyl-ACP hydro-lyase (3HAD14M16), EC 4.2.1.59
   14-methyl-3-hydroxy-hexa-decanoyl-ACP → 14-methyl-trans-hexa-dec-2-enoyl-ACP + H2O  (cytosol)

50. 14-methyl-trans-hexa-dec-2-enoyl-ACPNAD+ oxidoreductase (A-specific) (EAR14M16x), EC 1.3.1.9
   14-methyl-trans-hexa-dec-2-enoyl-ACP + H+ + NADH → 14-methyl-hexa-decanoyl-ACP + NAD+  (cytosol)
   Genes: UGU_RS11740

51. acyl-CoA dehydrogenase (octanoyl-CoA), reversed (ACOAD3rev), EC 1.3.8.7, 1.3.8.8
   H+ + NADH + trans-Oct-2-enoyl-CoA → NAD+ + Octanoyl-CoA (n-C8:0CoA)  (cytosol)
   Genes: UGU_RS04885 or UGU_RS07790

52. acyl-CoA dehydrogenase (decanoyl-CoA), reversed (ACOAD4rev), EC 1.3.8.7, 1.3.8.8
   trans-Dec-2-enoyl-CoA + H+ + NADH → Decanoyl-CoA (n-C10:0CoA) + NAD+  (cytosol)
   Genes: UGU_RS04885 or UGU_RS07790

53. acyl-CoA dehydrogenase (dodecanoyl-CoA), reversed (ACOAD5rev), EC 1.3.8.7, 1.3.8.8
   trans-Dodec-2-enoyl-CoA + H+ + NADH → Dodecanoyl-CoA (n-C12:0CoA) + NAD+  (cytosol)
   Genes: UGU_RS07790 or UGU_RS04885

54. acyl-CoA dehydrogenase (tetradecanoyl-CoA), reversed (ACOAD6rev), EC 1.3.8.7, 1.3.8.8
   H+ + NADH + trans-Tetradec-2-enoyl-CoA → NAD+ + Tetradecanoyl-CoA (n-C14:0CoA)  (cytosol)
   Genes: UGU_RS07790 or UGU_RS04885

55. acyl-CoA dehydrogenase (hexadecanoyl-CoA), irreversible (ACOAD7i), EC 1.3.8.7, 1.3.8.8
   H+ + trans-Hexadec-2-enoyl-CoA + NADH → NAD+ + Palmitoyl-CoA (n-C16:0CoA)  (cytosol)
   Genes: UGU_RS07790 or UGU_RS04885

56. 10-methyl-trans-undec-2-enoyl-ACPNAD+ oxidoreductase (A-specific) (EAR10M11x), EC 1.3.1.9
   10-methyl-trans-undec-2-enoyl-ACP + H+ + NADH → 10-methyl-undecanoyl-ACP + NAD+  (cytosol)
   Genes: UGU_RS11740

57. 10-methyl-undecanoyl-ACPmalonyl-[acyl-carrier-protein] C-acyltransferase (decarboxylating) (3OAS10M11), EC 2.3.1.41
   10-methyl-undecanoyl-ACP + H+ + Malonyl-[acyl-carrier protein] → 12-methyl-3-oxo-tridecanoyl-ACP + acyl carrier protein + CO2  (cytosol)
   Genes: UGU_RS11610 and UGU_RS11605

58. 12-methyl-3-oxo-tridecanoyl-ACPNADP+ oxidoreductase (3OAR12M13), EC 1.1.1.100
   12-methyl-3-oxo-tridecanoyl-ACP + H+ + NADPH ⇌ 12-methyl-3-hydroxy-tridecanoyl-ACP + NADP+  (cytosol)
   Genes: UGU_RS12820

59. 12-methyl-trans-tridec-2-enoyl-ACPNAD+ oxidoreductase (A-specific) (EAR12M13x), EC 1.3.1.9
   12-methyl-trans-tridec-2-enoyl-ACP + H+ + NADH → 12-methyl-tridecanoyl-ACP + NAD+  (cytosol)
   Genes: UGU_RS11740

60. 12-methyl-tridecanoyl-ACPmalonyl-[acyl-carrier-protein] C-acyltransferase (decarboxylating) (3OAS12M13), EC 2.3.1.41
   12-methyl-tridecanoyl-ACP + H+ + Malonyl-[acyl-carrier protein] → 14-methyl-3-oxo-pentadecanoyl-ACP + acyl carrier protein + CO2  (cytosol)
   Genes: UGU_RS11610 and UGU_RS11605

61. 14-methyl-3-oxo-pentadecanoyl-ACPNADP+ oxidoreductase (3OAR14M15), EC 1.1.1.100
   14-methyl-3-oxo-pentadecanoyl-ACP + H+ + NADPH ⇌ 14-methyl-3-hydroxy-pentadecanoyl-ACP + NADP+  (cytosol)
   Genes: UGU_RS12820

62. 14-methyl-trans-pentadec-2-enoyl-ACPNAD+ oxidoreductase (A-specific) (EAR14M15x), EC 1.3.1.9
   14-methyl-trans-pentadec-2-enoyl-ACP + H+ + NADH → 14-methyl-pentadecanoyl-ACP + NAD+  (cytosol)
   Genes: UGU_RS11740

63. 4-methyl-trans-pent-2-enoyl-ACPNAD+ oxidoreductase (A-specific) (EAR4M5x), EC 1.3.1.9
   4-methyl-trans-pent-2-enoyl-ACP + H+ + NADH → 4-methyl-pentanoyl-ACP + NAD+  (cytosol)
   Genes: UGU_RS11740

64. 4-methyl-pentanoyl-ACPmalonyl-[acyl-carrier-protein] C-acyltransferase (decarboxylating) (3OAS4M5), EC 2.3.1.41
   4-methyl-pentanoyl-ACP + H+ + Malonyl-[acyl-carrier protein] → 6-methyl-3-oxo-heptanoyl-ACP + acyl carrier protein + CO2  (cytosol)
   Genes: UGU_RS11610 and UGU_RS11605

65. 6-methyl-3-oxo-heptanoyl-ACPNADP+ oxidoreductase (3OAR6M7), EC 1.1.1.100
   6-methyl-3-oxo-heptanoyl-ACP + H+ + NADPH ⇌ 6-methyl-3-hydroxy-heptanoyl-ACP + NADP+  (cytosol)
   Genes: UGU_RS12820

66. 6-methyl-trans-hept-2-enoyl-ACPNAD+ oxidoreductase (A-specific) (EAR6M7x), EC 1.3.1.9
   6-methyl-trans-hept-2-enoyl-ACP + H+ + NADH → 6-methyl-heptanoyl-ACP + NAD+  (cytosol)
   Genes: UGU_RS11740

67. 6-methyl-heptanoyl-ACPmalonyl-[acyl-carrier-protein] C-acyltransferase (decarboxylating) (3OAS6M7), EC 2.3.1.41
   6-methyl-heptanoyl-ACP + H+ + Malonyl-[acyl-carrier protein] → 8-methyl-3-oxo-nonanoyl-ACP + acyl carrier protein + CO2  (cytosol)
   Genes: UGU_RS11605 and UGU_RS11610

68. 8-methyl-3-oxo-nonanoyl-ACPNADP+ oxidoreductase (3OAR8M9), EC 1.1.1.100
   8-methyl-3-oxo-nonanoyl-ACP + H+ + NADPH ⇌ 8-methyl-3-hydroxy-nonanoyl-ACP + NADP+  (cytosol)
   Genes: UGU_RS12820

69. 8-methyl-trans-non-2-enoyl-ACPNAD+ oxidoreductase (A-specific) (EAR8M9x), EC 1.3.1.9
   8-methyl-trans-non-2-enoyl-ACP + H+ + NADH → 8-methyl-nonanoyl-ACP + NAD+  (cytosol)
   Genes: UGU_RS11740

70. 8-methyl-nonanoyl-ACPmalonyl-[acyl-carrier-protein] C-acyltransferase (decarboxylating) (3OAS8M9), EC 2.3.1.41
   8-methyl-nonanoyl-ACP + H+ + Malonyl-[acyl-carrier protein] → 10-methyl-3-oxo-undecanoyl-ACP + acyl carrier protein + CO2  (cytosol)
   Genes: UGU_RS11610 and UGU_RS11605

71. 10-methyl-3-oxo-undecanoyl-ACPNADP+ oxidoreductase (3OAR10M11), EC 1.1.1.100
   10-methyl-3-oxo-undecanoyl-ACP + H+ + NADPH ⇌ 10-methyl-3-hydroxy-undecanoyl-ACP + NADP+  (cytosol)
   Genes: UGU_RS12820

72. 2-Methylprop-2-enoyl-CoA (2-Methylbut-2-enoyl-CoA) (ECOAH9), EC 4.2.1.17
   2-methylcrotonoyl-CoA(4-) + H2O ⇌ (2S,3S)-3-hydroxy-2-methylbutanoyl-CoA(4-)  (cytosol)
   Genes: UGU_RS08070

73. 3-hydroxyacyl-CoA dehydrogenase (2-Methylacetoacetyl-CoA) (HACD9), EC 1.1.1.35
   (2S,3S)-3-hydroxy-2-methylbutanoyl-CoA(4-) + NAD+ ⇌ 2-methylacetoacetyl-CoA(4-) + H+ + NADH  (cytosol)
   Genes: (UGU_RS08070 or UGU_RS05190) and UGU_RS08070

74. Fatty-Acid- Coenzyme A Ligase (Tetradecanoate) (FACOAL140i), EC 6.2.1.3
   ATP + CoA + tetradecanoate (n-C14:0) → AMP + Diphosphate + Tetradecanoyl-CoA (n-C14:0CoA)  (cytosol)
   Genes: UGU_RS08080 or UGU_RS09710 or UGU_RS07810

75. C160 Fatty Acid Activation (FACOAL160i), EC 6.2.1.3
   ATP + CoA + Hexadecanoate (n-C16:0) → AMP + Palmitoyl-CoA (n-C16:0CoA) + Diphosphate  (cytosol)
   Genes: UGU_RS08080 or UGU_RS07810 or UGU_RS09710

76. Fatty-Acid- Coenzyme A Ligase (Hexadecenoate) (FACOAL161)
   ATP + CoA + Hexadecenoate (n-C16:1) ⇌ AMP + Hexadecenoyl-CoA (n-C16:1CoA) + Diphosphate  (cytosol)
   Genes: UGU_RS09710 or UGU_RS07810 or UGU_RS08080

77. C180 Fatty Acid Activation (FACOAL180i), EC 6.2.1.3
   ATP + CoA + octadecanoate (n-C18:0) → AMP + Diphosphate + Stearoyl-CoA (n-C18:0CoA)  (cytosol)
   Genes: UGU_RS08080 or UGU_RS09710 or UGU_RS07810

78. C181 Fatty Acid Activation (FACOAL181i), EC 6.2.1.3
   ATP + CoA + octadecenoate (n-C18:1) → AMP + Octadecenoyl-CoA (n-C18:1CoA) + Diphosphate  (cytosol)
   Genes: UGU_RS08080 or UGU_RS09710 or UGU_RS07810

79. fatty-acid--CoA ligase (ANTEISO15) (FACOALAI15), EC 6.2.1.3
   ATP + CoA + Fatty acid (Anteiso-C15:0) ⇌ fa4coa,Anteiso-C15:0 CoA Anteisopentadecanoyl-CoA + AMP + Diphosphate  (cytosol)
   Genes: UGU_RS07810 or UGU_RS09710 or UGU_RS08080

80. fatty-acid--CoA ligase (ANTEISO17) (FACOALAI17), EC 6.2.1.3
   ATP + CoA + Fatty acid (Anteiso-C17:0) ⇌ fa12coa,Anteiso-C17:0 CoA Anteisoheptadecanoyl-CoA + AMP + Diphosphate  (cytosol)
   Genes: UGU_RS09710 or UGU_RS07810 or UGU_RS08080

81. fatty-acid--CoA ligase (ISO14) (FACOALI14), EC 6.2.1.3
   ATP + CoA + Fatty acid (Iso-C14:0) ⇌ AMP + fa1coa,Iso-C14:0 CoA Isotetradecanoyl-CoA + Diphosphate  (cytosol)
   Genes: UGU_RS09710 or UGU_RS07810 or UGU_RS08080

82. fatty-acid--CoA ligase (ISO15) (FACOALI15), EC 6.2.1.3
   ATP + CoA + Fatty acid (Iso-C15:0) ⇌ AMP + fa3coa,Iso-C15:0 CoA Isopentadecanoyl-CoA + Diphosphate  (cytosol)
   Genes: UGU_RS09710 or UGU_RS07810 or UGU_RS08080

83. fatty-acid--CoA ligase (ISO16) (FACOALI16), EC 6.2.1.3
   ATP + CoA + Fatty acid (iso-C16:0) ⇌ AMP + fa6coa,Iso-C16:0 CoA Isohexadecanoyl-CoA + Diphosphate  (cytosol)
   Genes: UGU_RS08080 or UGU_RS07810 or UGU_RS09710

84. fatty-acid--CoA ligase (ISO17) (FACOALI17), EC 6.2.1.3
   ATP + CoA + Fatty acid (Iso-C17:0) ⇌ AMP + fa11coa, Iso-C17:0 CoA Isoheptadecanoyl-CoA + Diphosphate  (cytosol)
   Genes: UGU_RS09710 or UGU_RS07810 or UGU_RS08080

85. 3-hydroxyacyl-CoA dehydrogenase (acetoacetyl-CoA) (HACD1), EC 1.1.1.35
   Acetoacetyl-CoA + H+ + NADH ⇌ (S)-3-hydroxybutanoyl-CoA(4-) + NAD+  (cytosol)
   Genes: UGU_RS08070 and (UGU_RS05190 or UGU_RS08070)

86. 3-hydroxyacyl-CoA dehydrogenase (3-oxohexanoyl-CoA) (HACD2), EC 1.1.1.35
   3-Oxohexanoyl-CoA + H+ + NADH ⇌ (S)-3-Hydroxyhexanoyl-CoA + NAD+  (cytosol)
   Genes: UGU_RS08070 and (UGU_RS05190 or UGU_RS08070)

87. 3-hydroxyacyl-CoA dehydrogenase (3-oxooctanoyl-CoA) (HACD3), EC 1.1.1.35
   3-Oxooctanoyl-CoA + H+ + NADH ⇌ (S)-3-Hydroxyoctanoyl-CoA + NAD+  (cytosol)
   Genes: UGU_RS08070 and (UGU_RS08070 or UGU_RS05190)

88. 3-hydroxyacyl-CoA dehydrogenase (3-oxodecanoyl-CoA) (HACD4), EC 1.1.1.35
   3-Oxodecanoyl-CoA + H+ + NADH ⇌ (S)-3-Hydroxydecanoyl-CoA + NAD+  (cytosol)
   Genes: (UGU_RS08070 or UGU_RS05190) and UGU_RS08070

89. 3-hydroxyacyl-CoA dehydrogenase (3-oxododecanoyl-CoA) (HACD5), EC 1.1.1.35
   3-Oxododecanoyl-CoA + H+ + NADH ⇌ (S)-3-Hydroxydodecanoyl-CoA + NAD+  (cytosol)
   Genes: UGU_RS08070 and (UGU_RS05190 or UGU_RS08070)

90. 3-hydroxyacyl-CoA dehydrogenase (3-oxotetradecanoyl-CoA) (HACD6), EC 1.1.1.35
   3-Oxotetradecanoyl-CoA + H+ + NADH ⇌ (S)-3-Hydroxytetradecanoyl-CoA + NAD+  (cytosol)
   Genes: (UGU_RS05190 or UGU_RS08070) and UGU_RS08070

91. 3-hydroxyacyl-CoA dehydrogenase (3-oxohexadecanoyl-CoA) (HACD7), EC 1.1.1.35
   3-oxopalmitoyl-CoA(4-) + H+ + NADH ⇌ (S)-3-Hydroxyhexadecanoyl-CoA + NAD+  (cytosol)
   Genes: (UGU_RS08070 or UGU_RS05190) and UGU_RS08070

92. 3-hydroxyadipyl-CoA dehydrogenase (NADH) (HADPCOADH3), EC 1.1.1.35
   (3S)-3-Hydroxyadipyl-CoA + NAD+ → H+ + NADH + 3-Oxoadipyl-CoA  (cytosol)
   Genes: UGU_RS08070 and (UGU_RS05190 or UGU_RS08070)

93. beta-ketoacyl-ACP synthase (KAS14), EC 2.3.1.41
   Acetyl-ACP + H+ + Malonyl-[acyl-carrier protein] → acyl carrier protein + Acetoacetyl-ACP + CO2  (cytosol)
   Genes: UGU_RS11605 and UGU_RS11610

94. 3-oxoacyl-[acyl-carrier-protein] reductase (n-C4:0) (3OAR40), EC 1.1.1.100
   Acetoacetyl-ACP + H+ + NADPH ⇌ (3R)-3-Hydroxyacyl-[acyl-carrier protein] + NADP+  (cytosol)
   Genes: UGU_RS12820

95. 3-hydroxyacyl-[acyl-carrier-protein] dehydratase (n-C4:0) (3HAD40), EC 4.2.1.59
   (3R)-3-Hydroxyacyl-[acyl-carrier protein] → But-2-enoyl-[acyl-carrier protein] + H2O  (cytosol)

96. enoyl-[acyl-carrier-protein] reductase (NADH) (n-C4:0) (EAR40x), EC 1.3.1.9
   But-2-enoyl-[acyl-carrier protein] + H+ + NADH → Butyryl-ACP (n-C4:0ACP) + NAD+  (cytosol)
   Genes: UGU_RS11740

97. 3-oxoacyl-[acyl-carrier-protein] synthase (n-C6:0) (3OAS60), EC 2.3.1.41
   Butyryl-ACP (n-C4:0ACP) + H+ + Malonyl-[acyl-carrier protein] → 3-Oxohexanoyl-[acyl-carrier protein] + acyl carrier protein + CO2  (cytosol)
   Genes: UGU_RS11605 and UGU_RS11610

98. 3-oxoacyl-[acyl-carrier-protein] reductase (n-C6:0) (3OAR60), EC 1.1.1.100
   3-Oxohexanoyl-[acyl-carrier protein] + H+ + NADPH ⇌ (R)-3-Hydroxyhexanoyl-[acyl-carrier protein] + NADP+  (cytosol)
   Genes: UGU_RS12820

99. 3-hydroxyacyl-[acyl-carrier-protein] dehydratase (n-C6:0) (3HAD60), EC 4.2.1.59
   (R)-3-Hydroxyhexanoyl-[acyl-carrier protein] → H2O + trans-Hex-2-enoyl-[acyl-carrier protein]  (cytosol)

100. enoyl-[acyl-carrier-protein] reductase (NADH) (n-C6:0) (EAR60x), EC 1.3.1.9
   H+ + NADH + trans-Hex-2-enoyl-[acyl-carrier protein] → Hexanoyl-ACP (n-C6:0ACP) + NAD+  (cytosol)
   Genes: UGU_RS11740

101. 3-oxoacyl-[acyl-carrier-protein] synthase (n-C8:0) (3OAS80), EC 2.3.1.41
   H+ + Hexanoyl-ACP (n-C6:0ACP) + Malonyl-[acyl-carrier protein] → 3-Oxooctanoyl-[acyl-carrier protein] + acyl carrier protein + CO2  (cytosol)
   Genes: UGU_RS11605 and UGU_RS11610

102. 3-oxoacyl-[acyl-carrier-protein] reductase (n-C8:0) (3OAR80), EC 1.1.1.100
   3-Oxooctanoyl-[acyl-carrier protein] + H+ + NADPH ⇌ (R)-3-Hydroxyoctanoyl-[acyl-carrier protein] + NADP+  (cytosol)
   Genes: UGU_RS12820

103. 3-hydroxyacyl-[acyl-carrier-protein] dehydratase (n-C8:0) (3HAD80), EC 4.2.1.59
   (R)-3-Hydroxyoctanoyl-[acyl-carrier protein] → H2O + trans-Oct-2-enoyl-[acyl-carrier protein]  (cytosol)

104. enoyl-[acyl-carrier-protein] reductase (NADH) (n-C8:0) (EAR80x), EC 1.3.1.9
   H+ + NADH + trans-Oct-2-enoyl-[acyl-carrier protein] → NAD+ + Octanoyl-ACP (n-C8:0ACP)  (cytosol)
   Genes: UGU_RS11740

105. 3-oxoacyl-[acyl-carrier-protein] synthase (n-C10:0) (3OAS100), EC 2.3.1.41
   H+ + Malonyl-[acyl-carrier protein] + Octanoyl-ACP (n-C8:0ACP) → 3-Oxodecanoyl-[acyl-carrier protein] + acyl carrier protein + CO2  (cytosol)
   Genes: UGU_RS11610 and UGU_RS11605

106. 3-oxoacyl-[acyl-carrier-protein] reductase (n-C10:0) (3OAR100), EC 1.1.1.100
   3-Oxodecanoyl-[acyl-carrier protein] + H+ + NADPH ⇌ (R)-3-Hydroxydecanoyl-[acyl-carrier protein] + NADP+  (cytosol)
   Genes: UGU_RS12820

107. 3-hydroxyacyl-[acyl-carrier-protein] dehydratase (n-C10:0) (3HAD100), EC 4.2.1.59
   (R)-3-Hydroxydecanoyl-[acyl-carrier protein] → H2O + trans-Dec-2-enoyl-[acyl-carrier protein]  (cytosol)

108. enoyl-[acyl-carrier-protein] reductase (NADH) (n-C10:0) (EAR100x), EC 1.3.1.9
   H+ + NADH + trans-Dec-2-enoyl-[acyl-carrier protein] → Decanoyl-ACP (n-C10:0ACP) + NAD+  (cytosol)
   Genes: UGU_RS11740

109. 3-oxoacyl-[acyl-carrier-protein] synthase (n-C12:0) (3OAS120), EC 2.3.1.41
   Decanoyl-ACP (n-C10:0ACP) + H+ + Malonyl-[acyl-carrier protein] → 3-Oxododecanoyl-[acyl-carrier protein] + acyl carrier protein + CO2  (cytosol)
   Genes: UGU_RS11605 and UGU_RS11610

110. 3-oxoacyl-[acyl-carrier-protein] reductase (n-C12:0) (3OAR120), EC 1.1.1.100
   3-Oxododecanoyl-[acyl-carrier protein] + H+ + NADPH ⇌ (R)-3-Hydroxydodecanoyl-[acyl-carrier protein] + NADP+  (cytosol)
   Genes: UGU_RS12820

111. 3-hydroxyacyl-[acyl-carrier-protein] dehydratase (n-C12:0) (3HAD120), EC 4.2.1.59
   (R)-3-Hydroxydodecanoyl-[acyl-carrier protein] → H2O + trans-Dodec-2-enoyl-[acyl-carrier protein]  (cytosol)

112. enoyl-[acyl-carrier-protein] reductase (NADH) (n-C12:0) (EAR120x), EC 1.3.1.9
   H+ + NADH + trans-Dodec-2-enoyl-[acyl-carrier protein] → Dodecanoyl-ACP (n-C12:0ACP) + NAD+  (cytosol)
   Genes: UGU_RS11740

113. 3-oxoacyl-[acyl-carrier-protein] synthase (n-C14:0) (3OAS140), EC 2.3.1.41
   Dodecanoyl-ACP (n-C12:0ACP) + H+ + Malonyl-[acyl-carrier protein] → 3-Oxotetradecanoyl-[acyl-carrier protein] + acyl carrier protein + CO2  (cytosol)
   Genes: UGU_RS11610 and UGU_RS11605

114. 3-oxoacyl-[acyl-carrier-protein] reductase (n-C14:0) (3OAR140), EC 1.1.1.100
   3-Oxotetradecanoyl-[acyl-carrier protein] + H+ + NADPH ⇌ (R)-3-Hydroxytetradecanoyl-[acyl-carrier protein] + NADP+  (cytosol)
   Genes: UGU_RS12820

115. 3-hydroxyacyl-[acyl-carrier-protein] dehydratase (n-C14:0) (3HAD140), EC 4.2.1.59
   (R)-3-Hydroxytetradecanoyl-[acyl-carrier protein] → H2O + trans-Tetradec-2-enoyl-[acyl-carrier protein]  (cytosol)

116. enoyl-[acyl-carrier-protein] reductase (NADH) (n-C14:0) (EAR140x), EC 1.3.1.9
   H+ + NADH + trans-Tetradec-2-enoyl-[acyl-carrier protein] → Myristoyl-ACP (n-C14:0ACP) + NAD+  (cytosol)
   Genes: UGU_RS11740

117. 3-oxoacyl-[acyl-carrier-protein] synthase (n-C16:0) (3OAS160), EC 2.3.1.41
   H+ + Malonyl-[acyl-carrier protein] + Myristoyl-ACP (n-C14:0ACP) → 3-Oxohexadecanoyl-[acyl-carrier protein] + acyl carrier protein + CO2  (cytosol)
   Genes: UGU_RS11610 and UGU_RS11605

118. 3-oxoacyl-[acyl-carrier-protein] reductase (n-C16:0) (3OAR160), EC 1.1.1.100
   3-Oxohexadecanoyl-[acyl-carrier protein] + H+ + NADPH ⇌ R-3-hydroxypalmitoyl-[acyl-carrier protein] + NADP+  (cytosol)
   Genes: UGU_RS12820

119. 3-hydroxyacyl-[acyl-carrier-protein] dehydratase (n-C16:0) (3HAD160), EC 4.2.1.59
   R-3-hydroxypalmitoyl-[acyl-carrier protein] → H2O + trans-Hexadec-2-enoyl-[acyl-carrier protein]  (cytosol)

120. enoyl-[acyl-carrier-protein] reductase (NADH) (n-C16:0) (EAR160x), EC 1.3.1.9
   H+ + NADH + trans-Hexadec-2-enoyl-[acyl-carrier protein] → NAD+ + Palmitoyl-ACP (n-C16:0ACP)  (cytosol)
   Genes: UGU_RS11740

121. 3-oxoacyl-[acyl-carrier-protein] synthase (n-C18:0) (3OAS180), EC 2.3.1.41
   H+ + Malonyl-[acyl-carrier protein] + Palmitoyl-ACP (n-C16:0ACP) → 3-Oxooctadecanoyl-[acyl-carrier protein] + acyl carrier protein + CO2  (cytosol)
   Genes: UGU_RS11605 and UGU_RS11610

122. 3-oxoacyl-[acyl-carrier-protein] reductase (n-C18:0) (3OAR180), EC 1.1.1.100
   3-Oxooctadecanoyl-[acyl-carrier protein] + H+ + NADPH ⇌ (R)-3-Hydroxyoctadecanoyl-[acyl-carrier protein] + NADP+  (cytosol)
   Genes: UGU_RS12820

123. 3-hydroxyacyl-[acyl-carrier-protein] dehydratase (n-C18:0) (3HAD180), EC 4.2.1.59
   (R)-3-Hydroxyoctadecanoyl-[acyl-carrier protein] → H2O + trans-octadec-2-enoyl-[acyl-carrier protein]  (cytosol)

124. enoyl-[acyl-carrier-protein] reductase (NADH) (n-C18:0) (EAR180x), EC 1.3.1.9
   H+ + NADH + trans-octadec-2-enoyl-[acyl-carrier protein] → NAD+ + Octadecanoyl-ACP (n-C18:0ACP)  (cytosol)
   Genes: UGU_RS11740

Genes: UGU_RS12820, UGU_RS11610, UGU_RS11605, UGU_RS04885, UGU_RS07790, UGU_RS11740, UGU_RS08070, UGU_RS08080, UGU_RS09710, UGU_RS07810, UGU_RS05190